Pathway: Fatty acid metabolism - Sphingomonas xanthus
KEGG pathway sxa01212
Organism: Sphingomonas xanthus (Prokaryotes > Bacteria > Alphaproteobacteria > Sphingomonas)
Projected from a reference pathway through KEGG orthologs, so not all of it need apply to this organism.
Class: Pathway map

Fatty acid biosynthesis, elongation (module M00083, complete in this genome)
1. Acetyl-[acyl-carrier protein] + Malonyl-[acyl-carrier protein] => Acetoacetyl-[acp]. Acetyl-[acyl-carrier protein] + Malonyl-[acyl-carrier protein] <=> Acetoacetyl-[acp] + CO2 + Acyl-carrier protein (R04355, EC 2.3.1.179). Catalysed by 3-oxoacyl-[acyl-carrier-protein] synthase II: fabF (FMM02_02130).
2. Acetoacetyl-[acp] => (3R)-3-Hydroxybutanoyl-[acyl-carrier protein]. (3R)-3-Hydroxybutanoyl-[acyl-carrier protein] + NADP+ <=> Acetoacetyl-[acp] + NADPH + H+ (R04533, EC 1.1.1.100). Catalysed by 3-oxoacyl-[acyl-carrier protein] reductase: fabG (FMM02_02535), FMM02_04405.
3. (3R)-3-Hydroxybutanoyl-[acyl-carrier protein] => But-2-enoyl-[acyl-carrier protein]. (3R)-3-Hydroxybutanoyl-[acyl-carrier protein] <=> But-2-enoyl-[acyl-carrier protein] + H2O (R04428, EC 4.2.1.59). Catalysed by 3-hydroxyacyl-[acyl-carrier-protein] dehydratase: fabZ (FMM02_00760).
4. But-2-enoyl-[acyl-carrier protein] => Butyryl-[acp]. Butyryl-[acp] + NAD+ <=> But-2-enoyl-[acyl-carrier protein] + NADH + H+ (R04429, EC 1.3.1.9). Catalysed by enoyl-[acyl-carrier protein] reductase I: fabI (FMM02_07615); enoyl-[acyl-carrier protein] reductase II: FMM02_04240. Alternatively: Butyryl-[acp] + NADP+ <=> But-2-enoyl-[acyl-carrier protein] + NADPH + H+ (R04430, EC 1.3.1.10). Catalysed by enoyl-[acyl-carrier protein] reductase I: fabI.
5. Butyryl-[acp] + Malonyl-[acyl-carrier protein] => 3-Oxohexanoyl-[acp]. Butyryl-[acp] + Malonyl-[acyl-carrier protein] <=> 3-Oxohexanoyl-[acp] + CO2 + Acyl-carrier protein (R04952, EC 2.3.1.179). Catalysed by 3-oxoacyl-[acyl-carrier-protein] synthase II: fabF.
6. 3-Oxohexanoyl-[acp] => (3R)-3-Hydroxyhexanoyl-[acyl-carrier protein]. (3R)-3-Hydroxyhexanoyl-[acyl-carrier protein] + NADP+ <=> 3-Oxohexanoyl-[acp] + NADPH + H+ (R04953, EC 1.1.1.100). Catalysed by 3-oxoacyl-[acyl-carrier protein] reductase: fabG, FMM02_04405.
7. (3R)-3-Hydroxyhexanoyl-[acyl-carrier protein] => trans-Hex-2-enoyl-[acp]. (3R)-3-Hydroxyhexanoyl-[acyl-carrier protein] <=> trans-Hex-2-enoyl-[acp] + H2O (R04954, EC 4.2.1.59). Catalysed by 3-hydroxyacyl-[acyl-carrier-protein] dehydratase: fabZ.
8. trans-Hex-2-enoyl-[acp] => Hexanoyl-[acp]. Hexanoyl-[acp] + NAD+ <=> trans-Hex-2-enoyl-[acp] + NADH + H+ (R04955, EC 1.3.1.9). Catalysed by enoyl-[acyl-carrier protein] reductase I: fabI; enoyl-[acyl-carrier protein] reductase II: FMM02_04240. Alternatively: Hexanoyl-[acp] + NADP+ <=> trans-Hex-2-enoyl-[acp] + NADPH + H+ (R04956, EC 1.3.1.10). Catalysed by enoyl-[acyl-carrier protein] reductase I: fabI.
9. Hexanoyl-[acp] + Malonyl-[acyl-carrier protein] => 3-Oxooctanoyl-[acp]. Hexanoyl-[acp] + Malonyl-[acyl-carrier protein] <=> 3-Oxooctanoyl-[acp] + CO2 + Acyl-carrier protein (R04957, EC 2.3.1.179). Catalysed by 3-oxoacyl-[acyl-carrier-protein] synthase II: fabF.
10. 3-Oxooctanoyl-[acp] => (3R)-3-Hydroxyoctanoyl-[acyl-carrier protein]. (3R)-3-Hydroxyoctanoyl-[acyl-carrier protein] + NADP+ <=> 3-Oxooctanoyl-[acp] + NADPH + H+ (R04536, EC 1.1.1.100). Catalysed by 3-oxoacyl-[acyl-carrier protein] reductase: fabG, FMM02_04405.
11. (3R)-3-Hydroxyoctanoyl-[acyl-carrier protein] => trans-Oct-2-enoyl-[acp]. (3R)-3-Hydroxyoctanoyl-[acyl-carrier protein] <=> trans-Oct-2-enoyl-[acp] + H2O (R04537, EC 4.2.1.59). Catalysed by 3-hydroxyacyl-[acyl-carrier-protein] dehydratase: fabZ.
12. trans-Oct-2-enoyl-[acp] => Octanoyl-[acp]. Octanoyl-[acp] + NAD+ <=> trans-Oct-2-enoyl-[acp] + NADH + H+ (R04958, EC 1.3.1.9). Catalysed by enoyl-[acyl-carrier protein] reductase I: fabI; enoyl-[acyl-carrier protein] reductase II: FMM02_04240. Alternatively: Octanoyl-[acp] + NADP+ <=> trans-Oct-2-enoyl-[acp] + NADPH + H+ (R04959, EC 1.3.1.10). Catalysed by enoyl-[acyl-carrier protein] reductase I: fabI.
13. Octanoyl-[acp] + Malonyl-[acyl-carrier protein] => 3-Oxodecanoyl-[acp]. Octanoyl-[acp] + Malonyl-[acyl-carrier protein] <=> 3-Oxodecanoyl-[acp] + CO2 + Acyl-carrier protein (R04960, EC 2.3.1.179). Catalysed by 3-oxoacyl-[acyl-carrier-protein] synthase II: fabF.
14. 3-Oxodecanoyl-[acp] => (3R)-3-Hydroxydecanoyl-[acyl-carrier protein]. (3R)-3-Hydroxydecanoyl-[acyl-carrier protein] + NADP+ <=> 3-Oxodecanoyl-[acp] + NADPH (R04534, EC 1.1.1.100). Catalysed by 3-oxoacyl-[acyl-carrier protein] reductase: fabG, FMM02_04405.
15. (3R)-3-Hydroxydecanoyl-[acyl-carrier protein] => trans-Dec-2-enoyl-[acp]. (3R)-3-Hydroxydecanoyl-[acyl-carrier protein] <=> trans-Dec-2-enoyl-[acp] + H2O (R04535, EC 4.2.1.59). Catalysed by 3-hydroxyacyl-[acyl-carrier-protein] dehydratase: fabZ.
16. trans-Dec-2-enoyl-[acp] => Decanoyl-[acp]. Decanoyl-[acp] + NAD+ <=> trans-Dec-2-enoyl-[acp] + NADH + H+ (R04961, EC 1.3.1.9). Catalysed by enoyl-[acyl-carrier protein] reductase I: fabI; enoyl-[acyl-carrier protein] reductase II: FMM02_04240. Alternatively: Decanoyl-[acp] + NADP+ <=> trans-Dec-2-enoyl-[acp] + NADPH + H+ (R04962, EC 1.3.1.10). Catalysed by enoyl-[acyl-carrier protein] reductase I: fabI.
17. Decanoyl-[acp] + Malonyl-[acyl-carrier protein] => 3-Oxododecanoyl-[acp]. Decanoyl-[acp] + Malonyl-[acyl-carrier protein] <=> 3-Oxododecanoyl-[acp] + CO2 + Acyl-carrier protein (R04963, EC 2.3.1.179). Catalysed by 3-oxoacyl-[acyl-carrier-protein] synthase II: fabF.
18. 3-Oxododecanoyl-[acp] => (3R)-3-Hydroxydodecanoyl-[acyl-carrier protein]. (3R)-3-Hydroxydodecanoyl-[acyl-carrier protein] + NADP+ <=> 3-Oxododecanoyl-[acp] + NADPH + H+ (R04964, EC 1.1.1.100). Catalysed by 3-oxoacyl-[acyl-carrier protein] reductase: fabG, FMM02_04405.
19. (3R)-3-Hydroxydodecanoyl-[acyl-carrier protein] => trans-Dodec-2-enoyl-[acp]. (3R)-3-Hydroxydodecanoyl-[acyl-carrier protein] <=> trans-Dodec-2-enoyl-[acp] + H2O (R04965, EC 4.2.1.59). Catalysed by 3-hydroxyacyl-[acyl-carrier-protein] dehydratase: fabZ.
20. trans-Dodec-2-enoyl-[acp] => Dodecanoyl-[acyl-carrier protein]. Dodecanoyl-[acyl-carrier protein] + NAD+ <=> trans-Dodec-2-enoyl-[acp] + NADH + H+ (R04724, EC 1.3.1.9). Catalysed by enoyl-[acyl-carrier protein] reductase I: fabI; enoyl-[acyl-carrier protein] reductase II: FMM02_04240. Alternatively: Dodecanoyl-[acyl-carrier protein] + NADP+ <=> trans-Dodec-2-enoyl-[acp] + NADPH + H+ (R04725, EC 1.3.1.10). Catalysed by enoyl-[acyl-carrier protein] reductase I: fabI.
21. Dodecanoyl-[acyl-carrier protein] + Malonyl-[acyl-carrier protein] => 3-Oxotetradecanoyl-[acp]. Dodecanoyl-[acyl-carrier protein] + Malonyl-[acyl-carrier protein] <=> 3-Oxotetradecanoyl-[acp] + CO2 + Acyl-carrier protein (R04726, EC 2.3.1.179). Catalysed by 3-oxoacyl-[acyl-carrier-protein] synthase II: fabF.
22. 3-Oxotetradecanoyl-[acp] => (3R)-3-Hydroxytetradecanoyl-[acyl-carrier protein]. (3R)-3-Hydroxytetradecanoyl-[acyl-carrier protein] + NADP+ <=> 3-Oxotetradecanoyl-[acp] + NADPH + H+ (R04566, EC 1.1.1.100). Catalysed by 3-oxoacyl-[acyl-carrier protein] reductase: fabG, FMM02_04405.
23. (3R)-3-Hydroxytetradecanoyl-[acyl-carrier protein] => trans-Tetradec-2-enoyl-[acp]. (3R)-3-Hydroxytetradecanoyl-[acyl-carrier protein] <=> trans-Tetradec-2-enoyl-[acp] + H2O (R04568, EC 4.2.1.59). Catalysed by 3-hydroxyacyl-[acyl-carrier-protein] dehydratase: fabZ.
24. trans-Tetradec-2-enoyl-[acp] => Tetradecanoyl-[acp]. Tetradecanoyl-[acp] + NAD+ <=> trans-Tetradec-2-enoyl-[acp] + NADH + H+ (R04966, EC 1.3.1.9). Catalysed by enoyl-[acyl-carrier protein] reductase I: fabI; enoyl-[acyl-carrier protein] reductase II: FMM02_04240. Alternatively: Tetradecanoyl-[acp] + NADP+ <=> trans-Tetradec-2-enoyl-[acp] + NADPH + H+ (R04967, EC 1.3.1.10). Catalysed by enoyl-[acyl-carrier protein] reductase I: fabI.
25. Tetradecanoyl-[acp] + Malonyl-[acyl-carrier protein] => 3-Oxohexadecanoyl-[acp]. Tetradecanoyl-[acp] + Malonyl-[acyl-carrier protein] <=> 3-Oxohexadecanoyl-[acp] + CO2 + Acyl-carrier protein (R04968, EC 2.3.1.179). Catalysed by 3-oxoacyl-[acyl-carrier-protein] synthase II: fabF.
26. 3-Oxohexadecanoyl-[acp] => (3R)-3-Hydroxypalmitoyl-[acyl-carrier protein]. (3R)-3-Hydroxypalmitoyl-[acyl-carrier protein] + NADP+ <=> 3-Oxohexadecanoyl-[acp] + NADPH + H+ (R04543, EC 1.1.1.100). Catalysed by 3-oxoacyl-[acyl-carrier protein] reductase: fabG, FMM02_04405.
27. (3R)-3-Hydroxypalmitoyl-[acyl-carrier protein] => trans-Hexadec-2-enoyl-[acp]. (3R)-3-Hydroxypalmitoyl-[acyl-carrier protein] <=> trans-Hexadec-2-enoyl-[acp] + H2O (R04544, EC 4.2.1.59). Catalysed by 3-hydroxyacyl-[acyl-carrier-protein] dehydratase: fabZ.
28. trans-Hexadec-2-enoyl-[acp] => Hexadecanoyl-[acp]. Hexadecanoyl-[acp] + NAD+ <=> trans-Hexadec-2-enoyl-[acp] + NADH + H+ (R04969, EC 1.3.1.9). Catalysed by enoyl-[acyl-carrier protein] reductase I: fabI; enoyl-[acyl-carrier protein] reductase II: FMM02_04240. Alternatively: Hexadecanoyl-[acp] + NADP+ <=> trans-Hexadec-2-enoyl-[acp] + NADPH + H+ (R04970, EC 1.3.1.10). Catalysed by enoyl-[acyl-carrier protein] reductase I: fabI.

beta-Oxidation (module M00087, complete in this genome)
1. Palmitoyl-CoA => trans-Hexadec-2-enoyl-CoA. Palmitoyl-CoA + FAD <=> trans-Hexadec-2-enoyl-CoA + FADH2 (R01279, EC 1.3.8.7). Catalysed by acyl-CoA dehydrogenase: FMM02_03050, FMM02_10735.
2. trans-Hexadec-2-enoyl-CoA <=> (S)-3-Hydroxyhexadecanoyl-CoA. (S)-3-Hydroxyhexadecanoyl-CoA <=> trans-Hexadec-2-enoyl-CoA + H2O (R04738, EC 4.2.1.17). Catalysed by enoyl-CoA hydratase: FMM02_08475.
3. (S)-3-Hydroxyhexadecanoyl-CoA <=> 3-Oxopalmitoyl-CoA. (S)-3-Hydroxyhexadecanoyl-CoA + NAD+ <=> 3-Oxopalmitoyl-CoA + NADH + H+ (R04737, EC 1.1.1.35). Catalysed by 3-hydroxyacyl-CoA dehydrogenase: FMM02_03035.
4. 3-Oxopalmitoyl-CoA <=> Tetradecanoyl-CoA + Acetyl-CoA. Tetradecanoyl-CoA + Acetyl-CoA <=> CoA + 3-Oxopalmitoyl-CoA (R03991, EC 2.3.1.16). Catalysed by acetyl-CoA acyltransferase: FMM02_06920, FMM02_09825.
5. Tetradecanoyl-CoA => trans-Tetradec-2-enoyl-CoA. Tetradecanoyl-CoA + FAD <=> trans-Tetradec-2-enoyl-CoA + FADH2 (R03990, EC 1.3.8.7). Catalysed by acyl-CoA dehydrogenase: FMM02_03050, FMM02_10735.
6. trans-Tetradec-2-enoyl-CoA <=> (S)-3-Hydroxytetradecanoyl-CoA. (S)-3-Hydroxytetradecanoyl-CoA <=> trans-Tetradec-2-enoyl-CoA + H2O (R04740, EC 4.2.1.17). Catalysed by enoyl-CoA hydratase: FMM02_08475.
7. (S)-3-Hydroxytetradecanoyl-CoA <=> 3-Oxotetradecanoyl-CoA. (S)-3-Hydroxytetradecanoyl-CoA + NAD+ <=> 3-Oxotetradecanoyl-CoA + NADH (R04739, EC 1.1.1.35). Catalysed by 3-hydroxyacyl-CoA dehydrogenase: FMM02_03035.
8. 3-Oxotetradecanoyl-CoA <=> Lauroyl-CoA + Acetyl-CoA. Lauroyl-CoA + Acetyl-CoA <=> CoA + 3-Oxotetradecanoyl-CoA (R03858, EC 2.3.1.16). Catalysed by acetyl-CoA acyltransferase: FMM02_06920, FMM02_09825.
9. Lauroyl-CoA => 2-trans-Dodecenoyl-CoA. Lauroyl-CoA + FAD <=> 2-trans-Dodecenoyl-CoA + FADH2 (R03857, EC 1.3.8.7). Catalysed by acyl-CoA dehydrogenase: FMM02_03050, FMM02_10735.
10. 2-trans-Dodecenoyl-CoA <=> (S)-3-Hydroxydodecanoyl-CoA. (S)-3-Hydroxydodecanoyl-CoA <=> 2-trans-Dodecenoyl-CoA + H2O (R04170, EC 4.2.1.17). Catalysed by enoyl-CoA hydratase: FMM02_08475.
11. (S)-3-Hydroxydodecanoyl-CoA <=> 3-Oxododecanoyl-CoA. (S)-3-Hydroxydodecanoyl-CoA + NAD+ <=> 3-Oxododecanoyl-CoA + NADH + H+ (R04741, EC 1.1.1.35). Catalysed by 3-hydroxyacyl-CoA dehydrogenase: FMM02_03035.
12. 3-Oxododecanoyl-CoA <=> Decanoyl-CoA + Acetyl-CoA. Decanoyl-CoA + Acetyl-CoA <=> CoA + 3-Oxododecanoyl-CoA (R04742, EC 2.3.1.16). Catalysed by acetyl-CoA acyltransferase: FMM02_06920, FMM02_09825.
13. Decanoyl-CoA => trans-Dec-2-enoyl-CoA. Decanoyl-CoA + FAD <=> trans-Dec-2-enoyl-CoA + FADH2 (R04754, EC 1.3.8.7). Catalysed by acyl-CoA dehydrogenase: FMM02_03050, FMM02_10735.
14. trans-Dec-2-enoyl-CoA <=> (S)-Hydroxydecanoyl-CoA. (S)-Hydroxydecanoyl-CoA <=> trans-Dec-2-enoyl-CoA + H2O (R04744, EC 4.2.1.17). Catalysed by enoyl-CoA hydratase: FMM02_08475.
15. (S)-Hydroxydecanoyl-CoA <=> 3-Oxodecanoyl-CoA. (S)-Hydroxydecanoyl-CoA + NAD+ <=> 3-Oxodecanoyl-CoA + NADH + H+ (R04743, EC 1.1.1.35). Catalysed by 3-hydroxyacyl-CoA dehydrogenase: FMM02_03035.
16. 3-Oxodecanoyl-CoA <=> Octanoyl-CoA + Acetyl-CoA. Octanoyl-CoA + Acetyl-CoA <=> CoA + 3-Oxodecanoyl-CoA (R03778, EC 2.3.1.16). Catalysed by acetyl-CoA acyltransferase: FMM02_06920, FMM02_09825.
17. Octanoyl-CoA => trans-Oct-2-enoyl-CoA. Octanoyl-CoA + FAD <=> trans-Oct-2-enoyl-CoA + FADH2 (R03777, EC 1.3.8.7). Catalysed by acyl-CoA dehydrogenase: FMM02_03050, FMM02_10735.
18. trans-Oct-2-enoyl-CoA <=> (S)-3-Hydroxyoctanoyl-CoA. (S)-3-Hydroxyoctanoyl-CoA <=> trans-Oct-2-enoyl-CoA + H2O (R04746, EC 4.2.1.17). Catalysed by enoyl-CoA hydratase: FMM02_08475.
19. (S)-3-Hydroxyoctanoyl-CoA <=> 3-Oxooctanoyl-CoA. (S)-3-Hydroxyoctanoyl-CoA + NAD+ <=> 3-Oxooctanoyl-CoA + NADH + H+ (R04745, EC 1.1.1.35). Catalysed by 3-hydroxyacyl-CoA dehydrogenase: FMM02_03035.
20. 3-Oxooctanoyl-CoA <=> Hexanoyl-CoA + Acetyl-CoA. Hexanoyl-CoA + Acetyl-CoA <=> CoA + 3-Oxooctanoyl-CoA (R04747, EC 2.3.1.16). Catalysed by acetyl-CoA acyltransferase: FMM02_06920, FMM02_09825.
21. Hexanoyl-CoA => trans-Hex-2-enoyl-CoA. Hexanoyl-CoA + FAD <=> trans-Hex-2-enoyl-CoA + FADH2 (R04751, EC 1.3.8.7). Catalysed by acyl-CoA dehydrogenase: FMM02_03050, FMM02_10735.
22. trans-Hex-2-enoyl-CoA <=> (S)-Hydroxyhexanoyl-CoA. (S)-Hydroxyhexanoyl-CoA <=> trans-Hex-2-enoyl-CoA + H2O (R04749, EC 4.2.1.17). Catalysed by enoyl-CoA hydratase: FMM02_08475.
23. (S)-Hydroxyhexanoyl-CoA <=> 3-Oxohexanoyl-CoA. (S)-Hydroxyhexanoyl-CoA + NAD+ <=> 3-Oxohexanoyl-CoA + NADH + H+ (R04748, EC 1.1.1.35). Catalysed by 3-hydroxyacyl-CoA dehydrogenase: FMM02_03035.
24. 3-Oxohexanoyl-CoA <=> Butanoyl-CoA + Acetyl-CoA. Acetyl-CoA + Butanoyl-CoA <=> CoA + 3-Oxohexanoyl-CoA (R01177, EC 2.3.1.16, 2.3.1.9). Catalysed by acetyl-CoA C-acetyltransferase: FMM02_06920, FMM02_08985, FMM02_09825.
25. Butanoyl-CoA <=> Crotonoyl-CoA. Butanoyl-CoA + FAD <=> FADH2 + Crotonoyl-CoA (R01175, EC 1.3.8.7). Catalysed by acyl-CoA dehydrogenase: FMM02_03050, FMM02_10735.
26. Crotonoyl-CoA <=> (S)-3-Hydroxybutanoyl-CoA. (S)-3-Hydroxybutanoyl-CoA <=> Crotonoyl-CoA + H2O (R03026, EC 4.2.1.17). Catalysed by enoyl-CoA hydratase: FMM02_08475.
27. (S)-3-Hydroxybutanoyl-CoA <=> Acetoacetyl-CoA. (S)-3-Hydroxybutanoyl-CoA + NAD+ <=> Acetoacetyl-CoA + NADH + H+ (R01975, EC 1.1.1.35). Catalysed by 3-hydroxyacyl-CoA dehydrogenase: FMM02_03035.
28. Acetoacetyl-CoA <=> Acetyl-CoA. 2 Acetyl-CoA <=> CoA + Acetoacetyl-CoA (R00238, EC 2.3.1.16, 2.3.1.9). Catalysed by acetyl-CoA C-acetyltransferase: FMM02_06920, FMM02_08985, FMM02_09825.

Fatty acid biosynthesis, initiation (module M00082, complete in this genome)
1. Acetyl-CoA => Malonyl-CoA. ATP + Acetyl-CoA + HCO3- <=> ADP + Orthophosphate + Malonyl-CoA (R00742, EC 6.4.1.2). Catalysed by acetyl-CoA carboxylase, biotin carboxylase subunit: accC (FMM02_02740); acetyl-CoA carboxylase carboxyl transferase subunit alpha: FMM02_09275; acetyl-CoA carboxylase carboxyl transferase subunit beta: FMM02_08785; acetyl-CoA carboxylase biotin carboxyl carrier protein: accB (FMM02_02735).
2. Malonyl-CoA => Malonyl-[acyl-carrier protein]. Malonyl-CoA + Acyl-carrier protein <=> CoA + Malonyl-[acyl-carrier protein] (R01626, EC 2.3.1.39). Catalysed by [acyl-carrier-protein] S-malonyltransferase: fabD (FMM02_02540).
3. From the substrate of step 1: Acetyl-CoA => Acetyl-[acyl-carrier protein]. Reaction R01624. No gene is listed for this step.
4. Acetyl-[acyl-carrier protein] + Malonyl-[acyl-carrier protein] => Acetoacetyl-[acp]. Reaction R04355 (fabF), as in step 1 of module M00083.
* Alternative to steps 3-4: Acetyl-CoA + Malonyl-[acyl-carrier protein] => Acetoacetyl-[acp]. Acetyl-CoA + Malonyl-[acyl-carrier protein] <=> Acetoacetyl-[acp] + CoA + CO2 (R10707, EC 2.3.1.180). Catalysed by 3-oxoacyl-[acyl-carrier-protein] synthase III: FMM02_04755.

Further reactions
* Hexadecanoic acid => Palmitoyl-CoA. ATP + Hexadecanoic acid + CoA <=> AMP + Palmitoyl-CoA + Diphosphate (R01280, EC 6.2.1.3). Catalysed by long-chain-fatty-acid---CoA ligase: FMM02_05275.
* Hexadecanoyl-[acp] => 3-Oxostearoyl-[acp]. Hexadecanoyl-[acp] + Malonyl-[acyl-carrier protein] <=> 3-Oxostearoyl-[acp] + Acyl-carrier protein + CO2 (R07762, EC 2.3.1.179). Catalysed by 3-oxoacyl-[acyl-carrier-protein] synthase II: fabF.
* 3-Oxostearoyl-[acp] => (3R)-3-Hydroxyoctadecanoyl-[acyl-carrier protein]. 3-Oxostearoyl-[acp] + NADPH + H+ <=> (3R)-3-Hydroxyoctadecanoyl-[acyl-carrier protein] + NADP+ (R07763, EC 1.1.1.100). Catalysed by 3-oxoacyl-[acyl-carrier protein] reductase: fabG, FMM02_04405.
* (3R)-3-Hydroxyoctadecanoyl-[acyl-carrier protein] => (2E)-Octadecenoyl-[acp]. (3R)-3-Hydroxyoctadecanoyl-[acyl-carrier protein] <=> (2E)-Octadecenoyl-[acp] + H2O (R07764, EC 2.3.1.-, 4.2.1.-). Catalysed by 3-hydroxyacyl-[acyl-carrier-protein] dehydratase: fabZ.
* (2E)-Octadecenoyl-[acp] => Octadecanoyl-[acyl-carrier protein]. (2E)-Octadecenoyl-[acp] + NADH + H+ <=> Octadecanoyl-[acyl-carrier protein] + NAD+ (R07765, EC 1.3.1.9). Catalysed by enoyl-[acyl-carrier protein] reductase I: fabI; enoyl-[acyl-carrier protein] reductase II: FMM02_04240.

Modules complete in this genome
* beta-Oxidation, acyl-CoA synthesis (M00086)
* Fatty acid biosynthesis, initiation (M00082)
* Fatty acid biosynthesis, elongation (M00083)
* beta-Oxidation (M00087)
